sorbitol biosynthesis II in an organism or community that the file does not name
Subsystem of GCA_000742135.1 (dienerlab/2026_strain_course), a genome-scale metabolic model of an organism or community that the file does not name. It holds 7 reactions and 1 gene.

1. D-Glucono-1,5-lactone lactonohydrolase, EC 3.1.1.17
   H2O + Gluconolactone -> H+ + GLCN  (cytosol)
   KEGG R01519; MetaNetX MNXR107037

2. ATP:D-Gluconate 6-phosphotransferase, EC 2.7.1.12
   ATP + GLCN -> H+ + ADP + 6-Phospho-D-gluconate  (cytosol)
   Genes: KN046818_1_4296
   KEGG R01737; MetaNetX MNXR100390

3. L-Arabinono-1,5-lactone lactonohydrolase, EC 3.1.1.17
   H2O + L-Arabinono-1,5-lactone -> H+ + L-Arabinonate  (cytosol)

4. L-Gulono-1,4-lactone lactonohydrolase, EC 3.1.1.17
   H2O + L-Gulonolactone <-> H+ + Gulonate  (cytosol)
   KEGG R02933; MetaNetX MNXR100250

5. epsilon-Caprolactone lactonohydrolase, EC 3.1.1.17
   H2O + 2-Oxepanone -> H+ + 6-Hydroxyhexanoate  (cytosol)
   KEGG R03751; MetaNetX MNXR108397

6. L-Dehydroascorbate lactonohydrolase, EC 3.1.1.17
   H2O + Dehydroascorbate -> 2,3-Dioxo-L-gulonate  (cytosol)
   KEGG R04785; MetaNetX MNXR97151

7. gluconolactonase, EC 3.1.1.17
   H2O [cytosol] + Gluconolactone [cytosol] -> GLCN [cytosol] + H+ [extracellular space]
   KEGG R01519; MetaNetX MNXR107037